Porphyrin and chlorophyll metabolism in Firmicutes bacterium CAG:552
Subsystem of 1263029.0 (lanl/friendlyNets), a genome-scale metabolic model of Firmicutes bacterium CAG:552. It holds 15 reactions and 1 gene.
The model file names no subsystems; reactions are grouped by the subsystem or pathway that their identifiers have in BiGG, VMH, KEGG or MetaCyc, so a group may be only a fragment of its pathway.

1. L-Glutamate:tRNA(Glu) ligase (AMP-forming), EC 6.1.1.17, 6.1.1.24
   tRNA-Glu + ATP + L-Glutamate => L-Glutamyl-tRNA-Glu + PPi + AMP + H+  (cytosol)
   Genes: CDB25255.1 or CDB25255.1

2. 5-aminolevulinate hydro-lyase (adding 5-aminolevulinate and cyclizing; porphobilinogen-forming), EC 4.2.1.24
   2 5-Aminolevulinate => 2 H2O + H+ + Porphobilinogen  (cytosol)

3. porphobilinogen:(4-[2-carboxyethyl]-3-[carboxymethyl]pyrrol-2-yl)methyltransferase (hydrolysing), EC 2.5.1.61, 4.3.1.8
   4 Porphobilinogen + H2O => Hydroxymethylbilane + 4 NH3  (cytosol)

4. Hydroxymethylbilane hydro-lyase(cyclizing), EC 4.2.1.75
   Hydroxymethylbilane => UroporphyrinogenIII + H2O  (cytosol)

5. S-Adenosyl-L-methionine:uroporphyrin-III C-methyltransferase, EC 2.1.1.107
   2 S-Adenosyl-L-methionine + UroporphyrinogenIII => 2 S-Adenosyl-homocysteine + H+ + Precorrin 2  (cytosol)

6. S-Adenosyl-L-methionine:uroporphyrin-III C-methyltransferase, EC 1.3.1.76
   Precorrin 2 + NAD => Sirohydrochlorin + NADH + 2 H+  (cytosol)

7. S-Adenosyl-L-methionine:uroporphyrin-III C-methyltransferase, EC 4.99.1.4
   Sirohydrochlorin + Fe2+ => 2 H+ + Siroheme  (cytosol)

8. ATP:cobinamide Cobeta-adenosyltransferase, EC 2.5.1.17
   ATP + H+ + Cobinamide => Triphosphate + Adenosyl cobinamide  (cytosol)

9. Adenosyl cobinamide kinase, EC 2.7.1.156
   Adenosyl cobinamide + ATP => Adenosyl cobinamide phosphate + ADP + H+  (cytosol)

10. Adenosyl cobinamide phosphate guanyltransferase, EC 2.7.7.62
   GTP + Adenosyl cobinamide phosphate => Adenosylcobinamide-GDP + PPi + H+  (cytosol)

11. Adenosylcobalamin 5'-phosphate synthase, EC 2.7.8.26
   alpha-Ribazole + Adenosylcobinamide-GDP => H+ + GMP + Calomide  (cytosol)

12. Protoporphyrinogen-IX:oxygen oxidoreductase, EC 1.3.3.4
   3 O2 + 2 ProtoporphyrinogenIX => 6 H2O + 2 Protoporphyrin  (cytosol)

13. Nicotinate-nucleotide:dimethylbenzimidazole phospho-D-ribosyltransferase, EC 2.4.2.21
   Nicotinate ribonucleotide + Dimethylbenzimidazole => H+ + Niacin + alpha-Ribazole 5'-phosphate  (cytosol)

14. alpha-ribazole 5-phosphate phosphatase, EC 3.1.3.73
   alpha-Ribazole 5'-phosphate + H2O => alpha-Ribazole + Phosphate  (cytosol)

15. 7(1)-hydroxychlorophyll-a:NAD+ oxidoreductase, EC 1.1.1.294
   NAD + 7(1)-Hydroxychlorophyll a => NADH + H+ + Chlorophyll b  (cytosol)